Purine metabolism in Lactiplantibacillus plantarum IPLA88
Subsystem of Lactobacillus plantarum IPLA88 (Tjmoutinho/Lactobacillus), a genome-scale metabolic model of Lactiplantibacillus plantarum IPLA88. It holds 46 reactions and 39 genes.
The model file names no subsystems; reactions are grouped by the subsystem or pathway that their identifiers have in BiGG, VMH, KEGG or MetaCyc, so a group may be only a fragment of its pathway.

1. ATP phosphohydrolase (protein-secreting), EC 3.6.1.15, 3.6.1.3, 3.6.1.5
   H2O + ATP → ADP + Phosphate + H+  (cytosol)
   Genes: 1328309_._5_._peg_._1187 or 1328309_._5_._peg_._2005

2. ATP:adenylylsulfate 3'-phosphotransferase, EC 2.7.1.25
   ATP + APS ⇌ ADP + 3-phosphoadenylylsulfate + H+  (cytosol)
   Genes: 1328309_._5_._peg_._3092

3. guanosine-3',5'-bis(diphosphate) 3'-diphosphohydrolase, EC 3.1.7.2
   H2O + Guanosine 3',5'-bis(diphosphate) → PPi + GDP  (cytosol)
   Genes: 1328309_._5_._peg_._961

4. ATP:AMP phosphotransferase, EC 2.7.4.3
   ATP + AMP + H+ ⇌ 2 ADP  (cytosol)
   Genes: 1328309_._5_._peg_._691

5. 2'-Deoxyguanosine 5'-triphosphate:oxydized-thioredoxin 2'-oxidoreductase, EC 1.17.4.2
   GTP + trdrd → H2O + dGTP + trdox  (cytosol)
   Genes: 1328309_._5_._peg_._1705

6. ATP:dGDP phosphotransferase, EC 2.7.4.6
   ATP + dGDP ⇌ ADP + dGTP  (cytosol)
   Genes: 1328309_._5_._peg_._624

7. ATP:deoxyguanosine 5'-phosphotransferase, EC 2.7.1.113
   ATP + Deoxyguanosine ⇌ ADP + H+ + dGMP  (cytosol)
   Genes: ((1328309_._5_._peg_._1656 or 1328309_._5_._peg_._3075) and (1328309_._5_._peg_._1656 or 1328309_._5_._peg_._3075)) or (1328309_._5_._peg_._1656 or 1328309_._5_._peg_._3075)

8. ATP:(d)GMP phosphotransferase, EC 2.7.4.12, 2.7.4.8
   ATP + H+ + dGMP ⇌ ADP + dGDP  (cytosol)
   Genes: 1328309_._5_._peg_._1143 or 1328309_._5_._peg_._1143

9. Adenosine ribohydrolase, EC 3.2.2.1, 3.2.2.7, 3.2.2.8
   H2O + Adenosine ⇌ D-Ribose + Adenine  (cytosol)
   Genes: 1328309_._5_._peg_._1330

10. Xanthosine ribohydrolase, EC 3.2.2.1, 3.2.2.8
   H2O + Xanthosine ⇌ D-Ribose + XAN  (cytosol)
   Genes: 1328309_._5_._peg_._1330

11. Inosine ribohydrolase, EC 3.2.2.1, 3.2.2.2, 3.2.2.8
   H2O + Inosine ⇌ D-Ribose + HYXN  (cytosol)
   Genes: 1328309_._5_._peg_._1330

12. Guanosine ribohydrolase, EC 3.2.2.1, 3.2.2.8
   H2O + Guanosine ⇌ D-Ribose + Guanine  (cytosol)
   Genes: 1328309_._5_._peg_._1330

13. GMP:diphosphate 5-phospho-alpha-D-ribosyltransferase, EC 2.4.2.22, 2.4.2.7, 2.4.2.8
   PRPP + Guanine → PPi + H+ + GMP  (cytosol)
   Genes: 1328309_._5_._peg_._1930

14. inosine-5'-phosphate:NADP+ oxidoreductase (aminating), EC 1.6.6.8, 1.7.1.7
   NADPH + 2 H+ + GMP → NADP + NH3 + IMP  (cytosol)
   Genes: 1328309_._5_._peg_._2771

15. IMP:L-aspartate ligase (GDP-forming), EC 6.3.4.4
   GTP + L-Aspartate + IMP → Phosphate + GDP + 2 H+ + Adenylosuccinate  (cytosol)
   Genes: 1328309_._5_._peg_._2772

16. N6-(1,2-dicarboxyethyl)AMP AMP-lyase (fumarate-forming), EC 4.3.2.2
   Adenylosuccinate ⇌ AMP + Fumarate  (cytosol)
   Genes: 1328309_._5_._peg_._2773 or 1328309_._5_._peg_._2773

17. 1-(5'-Phosphoribosyl)-5-amino-4-(N-succinocarboxamide)-imidazole AMP-lyase, EC 4.3.2.2
   SAICAR ⇌ H+ + Fumarate + AICAR  (cytosol)
   Genes: 1328309_._5_._peg_._2773 or 1328309_._5_._peg_._2773

18. 10-Formyltetrahydrofolate:5'-phosphoribosyl-5-amino-4-imidazolecarboxamide formyltransferase, EC 2.1.2.3
   10-Formyltetrahydrofolate + AICAR ⇌ Tetrahydrofolate + FAICAR  (cytosol)
   Genes: 1328309_._5_._peg_._2138 and 1328309_._5_._peg_._2138

19. 10-Formyltetrahydrofolate:5'-phosphoribosylglycinamide formyltransferase, EC 2.1.2.2
   10-Formyltetrahydrofolate + GAR ⇌ H+ + Tetrahydrofolate + N-Formyl-GAR  (cytosol)
   Genes: 1328309_._5_._peg_._2139 or 1328309_._5_._peg_._2139

20. 5'-Phosphoribosylformylglycinamide:L-glutamine amido-ligase (ADP-forming), EC 6.3.5.3
   H2O + ATP + L-Glutamine + N-Formyl-GAR → ADP + Phosphate + L-Glutamate + H+ + 5'-Phosphoribosylformylglycinamidine  (cytosol)
   Genes: 1328309_._5_._peg_._2142 and 1328309_._5_._peg_._2143 and 1328309_._5_._peg_._2144

21. 2-(Formamido)-N1-(5-phosphoribosyl)acetamidine cyclo-ligase (ADP-forming), EC 6.3.3.1
   ATP + 5'-Phosphoribosylformylglycinamidine ⇌ ADP + Phosphate + H+ + AIR  (cytosol)
   Genes: 1328309_._5_._peg_._2140 or 1328309_._5_._peg_._2140

22. IMP 1,2-hydrolase (decyclizing), EC 2.1.2.3, 3.5.4.10
   H2O + IMP ⇌ FAICAR  (cytosol)
   Genes: 1328309_._5_._peg_._2138 and 1328309_._5_._peg_._2138

23. IMP:NAD+ oxidoreductase, EC 1.1.1.205
   H2O + NAD + IMP ⇌ NADH + H+ + XMP  (cytosol)
   Genes: 1328309_._5_._peg_._2956

24. ATP:GMP phosphotransferase, EC 2.7.4.8
   ATP + H+ + GMP ⇌ ADP + GDP  (cytosol)
   Genes: 1328309_._5_._peg_._1143 or 1328309_._5_._peg_._1143

25. IMP:diphosphate phospho-D-ribosyltransferase, EC 2.4.2.8
   PRPP + HYXN → PPi + H+ + IMP  (cytosol)
   Genes: 1328309_._5_._peg_._1930

26. XMP:pyrophosphate phosphoribosyltransferase, EC 2.4.2.22, 2.4.2.8
   PRPP + XAN → PPi + H+ + XMP  (cytosol)
   Genes: 1328309_._5_._peg_._1930 or 1328309_._5_._peg_._746

27. Adenine aminohydrolase, EC 3.5.4.2
   H2O + H+ + Adenine → NH3 + HYXN  (cytosol)
   Genes: 1328309_._5_._peg_._2316

28. AMP:diphosphate phospho-D-ribosyltransferase, EC 2.4.2.7, 2.4.2.8
   PRPP + Adenine → PPi + AMP + H+  (cytosol)
   Genes: 1328309_._5_._peg_._101 or 1328309_._5_._peg_._3041

29. 5-phosphoribosylamine:diphosphate phospho-alpha-D-ribosyltransferase (glutamate-amidating), EC 2.4.2.14
   H2O + L-Glutamine + PRPP → PPi + L-Glutamate + H+ + 5-Phosphoribosylamine  (cytosol)
   Genes: 1328309_._5_._peg_._2141 or 1328309_._5_._peg_._2259

30. 5-Phospho-D-ribosylamine:glycine ligase (ADP-forming), EC 6.3.4.13
   ATP + Glycine + 5-Phosphoribosylamine → ADP + Phosphate + H+ + GAR  (cytosol)
   Genes: 1328309_._5_._peg_._2137

31. ATP:GDP phosphotransferase, EC 2.7.4.6
   ATP + GDP ⇌ ADP + GTP  (cytosol)
   Genes: 1328309_._5_._peg_._624

32. 1-(5-Phosphoribosyl)-5-amino-4-carboxyimidazole:L-aspartate ligase (ADP-forming), EC 6.3.2.6
   ATP + L-Aspartate + 5'-Phosphoribosyl-4-carboxy-5-aminoimidazole → ADP + Phosphate + H+ + SAICAR  (cytosol)
   Genes: 1328309_._5_._peg_._2145 or 1328309_._5_._peg_._2140

33. ATP:IDP phosphotransferase, EC 2.7.4.6
   ATP + IDP ⇌ ADP + ITP  (cytosol)
   Genes: 1328309_._5_._peg_._624

34. ADPribose ribophosphohydrolase, EC 3.6.1.-, 3.6.1.13, 3.6.1.21
   H2O + ADPribose → AMP + 2 H+ + ribose-5-phosphate  (cytosol)
   Genes: 1328309_._5_._peg_._1401

35. ATP:deoxyadenosine 5'-phosphotransferase, EC 2.7.1.76
   ATP + Deoxyadenosine ⇌ ADP + H+ + dAMP  (cytosol)
   Genes: (1328309_._5_._peg_._1656 or 1328309_._5_._peg_._3075) and (1328309_._5_._peg_._1656 or 1328309_._5_._peg_._3075)

36. ATP:dAMP phosphotransferase, EC 2.7.4.11, 2.7.4.3
   ATP + H+ + dAMP ⇌ ADP + dADP  (cytosol)
   Genes: 1328309_._5_._peg_._691

37. ATP:dADP phosphotransferase, EC 2.7.4.6
   ATP + dADP ⇌ ADP + dATP  (cytosol)
   Genes: 1328309_._5_._peg_._624

38. 2'-Deoxyadenosine 5'-diphosphate:oxidized-thioredoxin 2'-oxidoreductase, EC 1.17.4.1
   ADP + trdrd → H2O + dADP + trdox  (cytosol)
   Genes: 1328309_._5_._peg_._1870 and 1328309_._5_._peg_._23 and 1328309_._5_._peg_._24

39. ATP:GTP 3'-diphosphotransferase, EC 2.7.6.5
   ATP + GTP ⇌ AMP + 2 H+ + Guanosine 5'-triphosphate,3'-diphosphate  (cytosol)
   Genes: 1328309_._5_._peg_._961 or (1328309_._5_._peg_._1357 or 1328309_._5_._peg_._1918)

40. 2',3'-Cyclic AMP 3'-nucleotidohydrolase, EC 3.1.4.16
   H2O + 2',3'-Cyclic AMP → H+ + 3'-AMP  (cytosol)
   Genes: 1328309_._5_._peg_._1696

41. 2',3'-Cyclic GMP 3'-nucleotidohydrolase, EC 3.1.4.16
   H2O + 2',3'-Cyclic GMP → H+ + Gp  (cytosol)
   Genes: 1328309_._5_._peg_._1696

42. ATP:adenosine 5'-phosphotransferase, EC 2.7.1.20, 2.7.1.74
   ATP + Adenosine ⇌ ADP + AMP + H+  (cytosol)
   Genes: 1328309_._5_._peg_._870

43. 2'-Deoxyguanosine 5'-diphosphate:oxidized-thioredoxin 2'-oxidoreductase, EC 1.17.4.1
   GDP + trdrd → H2O + dGDP + trdox  (cytosol)
   Genes: 1328309_._5_._peg_._1870 and 1328309_._5_._peg_._23 and 1328309_._5_._peg_._24

44. 5-Hydroxyisourate amidohydrolase, EC 3.5.2.17
   H2O + 5-Hydroxyisourate → H+ + 5-Hydroxy-2-oxo-4-ureido-2,5-dihydro-1H-imidazole-5-carboxylate  (cytosol)
   Genes: 1328309_._5_._peg_._1846

45. rxn04457
   5-Hydroxy-2-oxo-4-ureido-2,5-dihydro-1H-imidazole-5-carboxylate → CO2 + (R)-Allantoin  (cytosol)

46. 2'-Deoxyadenosine 5'-triphosphate:oxydized-thioredoxin 2'-oxidoreductase, EC 1.17.4.2
   ATP + trdrd → H2O + dATP + trdox  (cytosol)
   Genes: 1328309_._5_._peg_._1705